1349827.3 (emmamglass/PATHGENN): Lysine biosynthesis
Organism: Campylobacter jejuni subsp. jejuni M129
11 reactions and 12 genes.
The model file names no subsystems; reactions are grouped by the subsystem or pathway that their identifiers have in BiGG, VMH, KEGG or MetaCyc, so a group may be only a fragment of its pathway.
Gene identifiers with a prefix, such as cjn:ICDCCJ07001_166, appear to be sequence matches in KEGG and can belong to other species.

- Saccharopine + H2O + NAD <=> L-Lysine + NADH + 2-Oxoglutarate + H+ in the cytosol. N6-(L-1,3-Dicarboxypropyl)-L-Lysine:Nad+ Oxidoreductase (L-Lysine-Forming) (EC 1.5.1.7), encoded by cjn:ICDCCJ07001_166.
- LL-2,6-Diaminopimelate + 2-Oxoglutarate => H2O + L-Glutamate + H+ + tetrahydrodipicolinate in the cytosol. Ll-Dap Aminotransferase (EC 2.6.1.83), encoded by tid:Thein_0755.
- N-Succinyl-L-2,6-diaminopimelate + 2-Oxoglutarate <=> N-Succinyl-L-2-amino-6-oxopimelate + L-Glutamate in the cytosol. N-Succinyl-L-2,6-Diaminoheptanedioate:2-Oxoglutarate Amino-Transferase (EC 2.6.1.17), encoded by cjl:PJ17_01095.
- H2O + Succinyl-CoA + tetrahydrodipicolinate <=> N-Succinyl-L-2-amino-6-oxopimelate + CoA in the cytosol. Succinyl-Coa:2,3,4,5-Tetrahydropyridine-2,6-Dicarboxylate N-Succinyltransferase (EC 2.3.1.117), encoded by cje:Cj1605c.
- tetrahydrodipicolinate + NAD <=> Dihydrodipicolinate + NADH + H+ in the cytosol. (S)-2,3,4,5-tetrahydropyridine-2,6-dicarboxylate:NAD(P)+ oxidoreductase (EC 1.3.1.26), encoded by ccy:YSS_08605.
- NADP + tetrahydrodipicolinate <=> NADPH + H+ + Dihydrodipicolinate in the cytosol. (S)-2,3,4,5-tetrahydropyridine-2,6-dicarboxylate:NAD(P)+ oxidoreductase (EC 1.3.1.26), encoded by ccy:YSS_08605.
- N-Succinyl-L-2,6-diaminopimelate + H2O <=> Succinate + LL-2,6-Diaminopimelate in the cytosol. N-Succinyl-LL-2,6-diaminoheptanedioate amidohydrolase (EC 3.5.1.18), encoded by cjp:A911_05070.
- LL-2,6-Diaminopimelate <=> meso-2,6-Diaminopimelate in the cytosol. DAPE (EC 5.1.1.7), encoded by cjs:CJS3_1609.
- meso-2,6-Diaminopimelate + ATP + UDP-N-acetylmuramoyl-L-alanyl-D-glutamate => UDP-N-acetylmuramoyl-L-alanyl-D-gamma-glutamyl-meso-2-6-diaminopimelate + ADP + Phosphate + H+ in the cytosol. Udp-N-Acetylmuramoyl-L-Alanyl-D-Glutamate:(L)-Meso-2,6-Diaminoheptanedioate Gamma-Ligase (Adp-Forming) (EC 6.3.2.13), encoded by cjl:PJ17_08555.
- Ala-Ala + UDP-N-acetylmuramoyl-L-alanyl-D-gamma-glutamyl-meso-2-6-diaminopimelate + ATP <=> UDP-N-acetylmuramoyl-L-alanyl-D-glutamyl-6-carboxy-L-lysyl-D-alanyl- D-alanine + ADP + Phosphate + H+ in the cytosol. UDP-N-acetylmuramoyl-L-alanyl-D-glutamyl-meso-2,6-diaminopimeloyl-D-alanyl-D-alanine synthetase (EC 6.3.2.10, 6.3.2.15), encoded by kim:G3T16_04170 or hmo:HM1_1592 or cjl:PJ17_03860.
- H+ + meso-2,6-Diaminopimelate => CO2 + L-Lysine in the cytosol. DAP-decarboxylase (EC 4.1.1.20), encoded by cjl:PJ17_01520.